One subsystem of KBase model GCF_000737325.1, a genome-scale metabolic model of Sandaracinus amylolyticus: 13 reactions and 6 genes.
The model file names no subsystems; reactions are grouped by the subsystem or pathway that their identifiers have in BiGG, VMH, KEGG or MetaCyc, so a group may be only a fragment of its pathway.

1. chorismate:L-glutamine aminotransferase, EC 2.6.1.85
   L-Glutamine + Chorismate ⇌ L-Glutamate + ADC  (cytosol)
   Genes: DB32_RS21050 or DB32_RS21050

2. 7,8-dihydropteroate:L-glutamate ligase (ADP-forming), EC 6.3.2.12, 6.3.2.17
   ATP + L-Glutamate + Dihydropteroate → ADP + Phosphate + H+ + Dihydrofolate  (cytosol)
   Genes: DB32_RS16240

3. Tetrahydrofolate:L-glutamate gamma-ligase (ADP-forming), EC 6.3.2.17
   ATP + L-Glutamate + Tetrahydrofolate → ADP + Phosphate + H+ + THF-L-glutamate  (cytosol)
   Genes: DB32_RS16240

4. 4-amino-4-deoxychorismate pyruvate-lyase, EC 4.1.3.38
   ADC → Pyruvate + H+ + ABEE  (cytosol)

5. 2-amino-4-hydroxy-6-hydroxymethyl-7,8-dihydropteridine-diphosphate:4-aminobenzoate 2-amino-4-hydroxydihydropteridine-6-methenyltransferase, EC 2.5.1.15
   ABEE + 2-Amino-4-hydroxy-6-hydroxymethyl-7-8-dihydropteridinediphosphate → PPi + H+ + Dihydropteroate  (cytosol)
   Genes: DB32_RS23290

6. 2-amino-4-hydroxy-6-hydroxymethyl-7,8-dihydropteridine:4-aminobenzoate 2-amino-4-hydroxydihydropteridine-6-methenyltransferase, EC 2.5.1.15
   ABEE + 6-hydroxymethyl dihydropterin ⇌ H2O + Dihydropteroate  (cytosol)
   Genes: DB32_RS23290

7. GTP 8,9-hydrolase, EC 3.5.4.16
   H2O + GTP → Formamidopyrimidine nucleoside triphosphate  (cytosol)
   Genes: DB32_RS38385

8. formamidopyrimidine nucleoside triphosphate amidohydrolase, EC 3.5.4.16
   H2O + Formamidopyrimidine nucleoside triphosphate ⇌ Formate + H+ + 2,5-Diaminopyrimidine nucleoside triphosphate  (cytosol)
   Genes: DB32_RS38385

9. 2,5-Diaminopyrimidine nucleoside triphosphate mutase, EC 3.5.4.16
   2,5-Diaminopyrimidine nucleoside triphosphate ⇌ 2,5-Diamino-6-(5'-triphosphoryl-3',4'-trihydroxy-2'-oxopentyl)- amino-4-oxopyrimidine  (cytosol)
   Genes: DB32_RS38385

10. 2-Amino-4-hydroxy-6-(erythro-1,2,3-trihydroxypropyl) dihydropteridine triphosphate hydrolase, EC 3.5.4.16
   2,5-Diamino-6-(5'-triphosphoryl-3',4'-trihydroxy-2'-oxopentyl)- amino-4-oxopyrimidine → H2O + 7,8-Dihydroneopterin 3'-triphosphate  (cytosol)
   Genes: DB32_RS38385

11. 2-Amino-4-hydroxy-6-(erythro-1,2,3-trihydroxypropyl) dihydropteridine triphosphate phosphohydrolase (alkaline optimum), EC 3.1.3.1
   3 H2O + 7,8-Dihydroneopterin 3'-triphosphate → 3 Phosphate + 3 H+ + Dihydroneopterin  (cytosol)
   Genes: DB32_RS34385

12. 2-amino-4-hydroxy-6-(D-erythro-1,2,3-trihydroxypropyl)-7,8-dihydropteridine glycolaldehyde-lyase, EC 4.1.2.25
   Dihydroneopterin → Glycolaldehyde + 6-hydroxymethyl dihydropterin  (cytosol)

13. ATP:2-amino-4-hydroxy-6-hydroxymethyl-7,8-dihydropteridine 6'-pyrophosphotransferase, EC 2.7.6.3
   ATP + 6-hydroxymethyl dihydropterin ⇌ AMP + H+ + 2-Amino-4-hydroxy-6-hydroxymethyl-7-8-dihydropteridinediphosphate  (cytosol)
   Genes: DB32_RS00110

Genes: DB32_RS23290, DB32_RS38385, DB32_RS00110, DB32_RS34385, DB32_RS21050, DB32_RS16240

Subsystem: Folate biosynthesis